miBC2022_Pumilibacter_muris_CLA_AA_M08-draft (thh32/MiMiC2): D-galactosamine and N-acetyl-D-galactosamine degradation
Organism: an organism or community that the file does not name
4 reactions and 4 genes.

reaction | equation | compartment | EC | gene rule | PMID
N-Acetyl-D-glucosamine-6-phosphate amidohydrolase | H2O + N-Acetyl-D-glucosamine 6-phosphate → Acetate + D-Glucosamine phosphate | cytosol | 3.5.1.25, 3.5.1.80 | NODE_6_length_177743_cov_364.781247_19883_20959 | -
N-Acetyl-D-galactosamine 6-phosphate amidohydrolase | H2O + N-Acetyl-D-galactosamine 6-phosphate ⇌ Acetate + D-Galactosamine 6-phosphate | cytosol | 3.5.1.25, 3.5.1.80 | NODE_6_length_177743_cov_364.781247_19883_20959 | -
ATP:D-tagatose-6-phosphate 1-phosphotransferase | ATP + D-Tagatose 6-phosphate → H+ + ADP + D-Tagatose 1,6-biphosphate | cytosol | 2.7.1.11 | NODE_4_length_220726_cov_371.739609_54558_53500 or NODE_6_length_177743_cov_364.781247_169239_170195 | -
D-tagatose 1,6-bisphosphate D-glyceraldehyde-3-phosphate-lyase (glycerone-phosphate-forming) | D-Tagatose 1,6-biphosphate ⇌ Glycerone-phosphate + Glyceraldehyde3-phosphate | cytosol | 4.1.2.40 | NODE_8_length_80376_cov_360.913262_5370_6296 | -